Lysine metabolism in Enterococcus faecalis AR01 DG
Subsystem of AGORA2 Enterococcus faecalis AR01 DG, a genome-scale metabolic model of Enterococcus faecalis AR01 DG, version 2.01. It holds 7 reactions and 7 genes.

- L-Aspartate 4-semialdehyde + Pyruvate <-> 4-hydroxy-tetrahydrodipicolinate + Water + proton in the cytosol. 4-hydroxy-tetrahydrodipicolinate synthase, encoded by 565651.6.1930.peg or 565651.6.2380.peg.
- 4-hydroxy-tetrahydrodipicolinate + proton + Nicotinamide adenine dinucleotide - reduced <-> Water + Nicotinamide adenine dinucleotide + 2,3,4,5-Tetrahydrodipicolinate in the cytosol. 4-hydroxy-tetrahydrodipicolinate reductase, encoded by 565651.6.138.peg.
- L-glutamate + Water + proton + 2,3,4,5-Tetrahydrodipicolinate -> LL-2,6-Diaminoheptanedioate + 2-Oxoglutarate in the cytosol. L,L-diaminopimelate aminotransferase (irreversible), encoded by 565651.6.2329.peg.
- LL-2,6-Diaminoheptanedioate <-> meso-2,6-Diaminoheptanedioate in the cytosol. diaminopimelate epimerase (EC 5.1.1.7), encoded by EFFG_RS06785.
- 2-Oxoglutarate + N6-Acetyl-LL-2,6-diaminoheptanedioate <-> N Acetyl L 2 amino 6 oxopimelate + L-glutamate in the cytosol. Acetyl-L,L-diaminopimelate aminotransferase (EC 2.6.1.-), encoded by 565651.6.2330.peg.
- Water + N6-Acetyl-LL-2,6-diaminoheptanedioate -> LL-2,6-Diaminoheptanedioate + Acetate in the cytosol. N-acetyl-L,L-diaminopimelate deacetylase irreversible, encoded by 565651.6.1778_17.peg.
- proton + L-lysine -> 1,5-Diaminopentane + Carbon dioxide in the cytosol. lysine decarboxylase (EC 4.1.1.18), no gene assigned.